One subsystem of Path2Models BMID000000141673, a genome-scale metabolic model of Brucella abortus A13334: 6 reactions and 7 genes.
The model assigns no subsystems; reactions are grouped by the KEGG pathway of their KEGG reaction, so a group may be only a fragment of its pathway. Arrows are two-way because the pipeline did not curate directions.

1. trans-3-Chloro-2-propene-1-ol:NAD+ oxidoreductase, EC 1.1.1.1
   H(+) + NADH(2-) + trans-3-Chloroallyl aldehyde <=> 3-chloroprop-2-en-1-ol + NAD(+)  (intracellular)
   Genes: BAA13334_I00140 or BAA13334_I00256 or BAA13334_I02281

2. cis-3-chloro-2-propene-1-ol:NAD+ oxidoreductase, EC 1.1.1.1
   H(+) + NADH(2-) + cis-3-Chloroallyl aldehyde <=> cis-3-chloroprop-2-en-1-ol + NAD(+)  (intracellular)
   Genes: BAA13334_I00140 or BAA13334_I00256 or BAA13334_I02281

3. Chloroacetaldehyde:NAD+ oxidoreductase, EC 1.2.1.-, 1.2.1.3
   2 H(+) + NADH(2-) + chloroacetate <=> chloroacetaldehyde + H2O + NAD(+)  (intracellular)
   Genes: BAA13334_I00128 or BAA13334_II00752

4. R05237, EC 1.2.1.3
   H2O + trans-3-Chloroallyl aldehyde <=> 2 H(+) + 3-chloroacrylate  (intracellular)
   Genes: BAA13334_I00128 or BAA13334_II00752

5. R05238, EC 1.2.1.3
   H2O + cis-3-Chloroallyl aldehyde <=> 2 H(+) + cis-3-Chloroacrylic acid  (intracellular)
   Genes: BAA13334_I00128 or BAA13334_II00752

6. Chloroacetic acid halidohydrolase, EC 3.8.1.10, 3.8.1.2, 3.8.1.3, 3.8.1.9
   H(+) + glycolate + Cl(-) <=> chloroacetate + H2O  (intracellular)
   Genes: BAA13334_I03044 or BAA13334_I03143

Subsystem: Chloroalkane and chloroalkene degradation